Model Exported from COBRA Toolbox (emilpaulitz/PCM): MetaCyc:sucrose biosynthesis I (from photosynthesis)
Organism: an organism or community that the file does not name
7 reactions and 9 genes.

1. D-Fructose-1,6-bisphosphate 1-phosphohydrolase (R00762), EC 3.1.3.11
   H2O, water + Fructose 1,6-bisphosphate => Orthophosphate + 2 H+, proton + D-Fructose 6-phosphate  (chloroplast)
   Genes: ATTsu_0_3G49730
   Rhea 11064, 11065; KEGG R00762; MetaNetX MNXR147046

2. D-glyceraldehyde-3-phosphate:NAD+ oxidoreductase (phosphorylating) (R01061), EC 1.2.1.12, 1.2.1.59
   NAD+ + Orthophosphate + Glyceraldehyde 3-phosphate <=> NADH + H+, proton + 3-Phospho-D-glyceroyl phosphate  (chloroplast)
   Genes: ATTsu_0_1G25060 or ATTsu_0_1G71670
   Rhea 10300, 10301; KEGG R01061; MetaNetX MNXR191943

3. D-fructose-1,6-bisphosphate D-glyceraldehyde-3-phosphate-lyase (glycerone-phosphate-forming) (R01068), EC 4.1.2.13
   Fructose 1,6-bisphosphate <=> 4 H+, proton + glycerone phosphate + Glyceraldehyde 3-phosphate  (chloroplast)
   Genes: ATTsu_0_2G10150 or ATTsu_0_2G21220 or ATTsu_0_4G46170
   Rhea 14729, 14730; KEGG R01068; MetaNetX MNXR153519

4. ATP:3-phospho-D-glycerate 1-phosphotransferase (R01512), EC 2.7.2.3
   Adenosine 5-triphosphate + 3-Phosphoglycerate <=> Adenosine 5-diphosphate + 3-Phospho-D-glyceroyl phosphate  (chloroplast)
   Genes: ATTsu_0_1G51550 or ATTsu_0_3G21660
   Rhea 14801, 14802; KEGG R01512; MetaNetX MNXR191159

5. alpha-D-Glucose 6-phosphate ketol-isomerase (R02740), EC 5.3.1.9
   alpha-D-Glucose 6-phosphate <=> D-Fructose 6-phosphate  (chloroplast)
   Genes: ATTsu_0_4G31750
   Rhea 11816, 11817; KEGG R02740; MetaNetX MNXR197739

6. UDP-glucose:D-fructose-6-phosphate 2-alpha-D-glucosyltransferase (R00766), EC 2.4.1.14
   UDP-Glucose + D-Fructose 6-phosphate => Uridine diphosphate + H+, proton + Sucrose 6'-phosphate  (chloroplast)
   Rhea 22172, 22173; KEGG R00766; MetaNetX MNXR152236
   Note: Evidence and GPR from Uniprot or BRENDA

7. sucrose-6F-phosphate phosphohydrolase (R00805), EC 3.1.3.24
   H2O, water + Sucrose 6'-phosphate => Orthophosphate + 2 H+, proton + Sucrose  (chloroplast)
   Rhea 19289, 19290; KEGG R00805; MetaNetX MNXR146446
   Note: Evidence and GPR from Uniprot or BRENDA

Genes: ATTsu_0_3G49730, ATTsu_0_1G25060, ATTsu_0_1G71670, ATTsu_0_2G10150, ATTsu_0_2G21220, ATTsu_0_4G46170, ATTsu_0_1G51550, ATTsu_0_3G21660, ATTsu_0_4G31750